One subsystem of AGORA2 Escherichia coli DEC3E, a genome-scale metabolic model of Escherichia coli DEC3E, version 2.01: 30 reactions and 41 genes.

reaction | equation | compartment | EC | gene rule | PMID
homoserine O-succinyltransferase | L-homoserine + Succinyl-CoA => CoA + O-Succinyl-L-homoserine | cytosol | 2.3.1.46 | 868147.3.1380.peg | -
O-succinylhomoserine lyase reversible | L-cysteine + O-Succinyl-L-homoserine <=> L-cystathionine + H+ + Succinate | cytosol | 4.2.99.9 | WP_001301705.1 or BC54_RS00055 | -
cystathionine b-lyase | L-cystathionine + H2O => L-homocysteine + Ammonium + Pyruvate | cytosol | 4.4.1.8 | BC54_RS06915 or WP_001302355.1 | -
Adenosylhomocysteinase | S-Adenosyl-L-homocysteine + H2O <=> Adenosine + L-homocysteine | cytosol | 3.3.1.1 | WP_000891621.1 | -
Cystathionine Beta-Synthase | L-homocysteine + L-serine => L-cystathionine + H2O | cytosol | 4.2.1.22 | 868147.3.3484_5.peg or 868147.3.3491_7.peg | -
Methionine Synthase | 5-Methyltetrahydrofolate + L-homocysteine => H+ + L-methionine + 5,6,7,8-Tetrahydrofolate | cytosol | 2.1.1.13 | 868147.3.1387.peg | -
Methionine Adenosyltransferase | ATP + H2O + L-methionine => S-Adenosyl-L-methionine + phosphate + Diphosphate | cytosol | 2.5.1.6 | BC54_RS07240 | -
Methyltransferase | 5 Methyltetrahydropteroyltri L glutamate + S-Adenosyl-L-homocysteine + H+ <=> S-Adenosyl-L-methionine + Tetrahydropteroyltri L glutamate | cytosol | 2.1.1.- | WP_000153906.1 or BC54_RS02685 | -
S-adenosyl-L-methionine:(S)-coclaurine-N-methyltransferase | S-Adenosyl-L-methionine + (S)-Coclaurine <=> S-Adenosyl-L-homocysteine + H+ + (S)-N-Methylcoclaurine | cytosol | - | WP_001286577.1 or BC54_RS16070 | -
S-adenosylhomocysteine nucleosidase reversible | S-Adenosyl-L-homocysteine + H2O <=> Adenine + S-Ribosyl-L-homocysteine | cytosol | 3.2.2.9 | BC54_RS23815 and BC54_RS23815 | -
S-ribosylhomocysteine cleavage enzyme | S-Ribosyl-L-homocysteine => 4,5-dihydroxy-2,3-pentanedione + L-homocysteine | cytosol | 4.4.1.21 | WP_001130215.1 or BC54_RS08570 | -
5 methyltetrahydropteroyltriglutamate homocysteine S methyltransferase | 5 Methyltetrahydropteroyltri L glutamate + L-homocysteine => L-methionine + Tetrahydropteroyltri L glutamate | cytosol | 2.1.1.14 | 868147.3.5081_18.peg | -
methionine g lyase | H2O + L-methionine => 2-Oxobutanoate + Methanethiol + Ammonium | cytosol | 4.4.1.11 | BC54_RS13100 | -
O-succinylhomoserine lyase (elimination), reversible | H2O + O-Succinyl-L-homoserine <=> 2-Oxobutanoate + H+ + Ammonium + Succinate | cytosol | 4.2.99.9 | BC54_RS00055 or WP_001301705.1 | -
L-methionine methanethiol-lyase | L-methionine <=> 2-Aminobut-2-enoate + Methanethiol | cytosol | - | BC54_RS13100 | -
L-methionine-S-oxide reductase, reversible | L-Methionine Sulfoxide + Reduced thioredoxin <=> H2O + L-methionine + Oxidized thioredoxin | cytosol | 1.8.4.13, 1.8.4.14 | BC54_RS01060 | -
cysteine synthase (Thiosulfate) | O-Acetyl-L-serine + Reduced thioredoxin + thiosulfate(2-) <=> Acetate + L-cysteine + H+ + Sulfite + Oxidized thioredoxin | cytosol | 2.5.1.47 | BC54_RS09890 | -
Cysteine Desulfhydrase | L-cysteine + H2O => Hydrogen sulfide + Ammonium + Pyruvate | cytosol | 4.4.1.1 | BC54_RS06915 or WP_001302355.1 | -
cysteine synthase | O-Acetyl-L-serine + Hydrogen sulfide => Acetate + L-cysteine + H+ | cytosol | 2.5.1.47 | 868147.3.3484_5.peg or 868147.3.3491_7.peg | -
Cysteine Transaminase | 2-Oxoglutarate + L-cysteine <=> L-glutamate + 3-mercaptopyruvate | cytosol | 2.6.1.1, 2.6.1.3 | WP_000612040.1 | -
2-keto-4-methylthiobutyrate transamination | 2-keto-4-methylthiobutyrate + L-glutamate => 2-Oxoglutarate + L-methionine | cytosol | 2.6.1.5, 2.6.1.57 | BC54_RS21580 | -
3-Mercaptopyruvate:Cyanide Sulfurtransferase | 3-mercaptopyruvate + Sulfite => Pyruvate + thiosulfate(2-) | cytosol | 2.8.1.2 | WP_000951221.1 or BC54_RS20545 | -
3-sulfolactate bisulfite-lyase | 3-Sulfolactate <=> H+ + Pyruvate + Sulfite | cytosol | - | WP_001237796.1 or BC54_RS14610 | -
3-Mercaptolactate:NAD+ Oxidoreductase | 3-Mercaptolactate + NAD+ <=> H+ + 3-mercaptopyruvate + NADH | cytosol | 1.1.1.27 | BC54_RS04070 | -
3-Mercaptopyruvate Sulfurtransferase | hydrogen cyanide + 3-mercaptopyruvate => H+ + Pyruvate + thiocyanate | cytosol | 2.8.1.2 | BC54_RS20545 or WP_000951221.1 | -
O-Acetyl-L-homoserine succinate-lyase (adding cysteine) | O-Acetyl-L-homoserine + L-cysteine => Acetate + L-cystathionine + H+ | cytosol | 2.5.1.48 | 868147.3.5663.peg | -
S-adenosyl-L-methionine:S-adenosyl-L-methionine 3-amino-3-carboxypropyltransferase | 3 S-Adenosyl-L-methionine <=> 3 5-Methylthioadenosine + 4 H+ + Nicotianamine | cytosol | - | BC54_RS09890 | -
RE3009C | Phosphoadenosine phosphosulfate + Reduced thioredoxin => 2 H+ + adenosine 3,5-bismonophosphate(4-) + Sulfite + Oxidized thioredoxin | cytosol | - | (unknown gene and BC54_RS08210) or (WP_000213028.1 or WP_000534648.1 or WP_000526515.1) | -
Serine acetyltransferase (EC 2.3.1.30) | Acetyl-CoA + L-serine => O-Acetyl-L-serine + CoA | cytosol | 2.3.1.30 | 868147.3.2752_1.peg or 868147.3.4779_1.peg or 868147.3.519_4.peg | -
L-Serine Ammonia-Lyase Ec:4.3.1.17 | L-serine => Ammonium + Pyruvate | cytosol | 4.3.1.17 | (WP_000624305.1 or WP_000622103.1) or ((BC54_RS06415 or BC54_RS08025 or BC54_RS13810) and (BC54_RS06415 or BC54_RS13810 or BC54_RS08025)) | -

Genes: WP_000153906.1, BC54_RS02685, WP_000891621.1, BC54_RS23815, WP_001286577.1, BC54_RS16070, BC54_RS09890, BC54_RS06915, WP_001302355.1, 868147.3.3484_5.peg, 868147.3.3491_7.peg, WP_000612040.1, WP_000951221.1, BC54_RS20545, 868147.3.1380.peg, BC54_RS04070, BC54_RS07240, 868147.3.5663.peg, BC54_RS13100, 868147.3.1387.peg, BC54_RS01060, 868147.3.5081_18.peg, BC54_RS08210, WP_000213028.1, WP_000534648.1, WP_000526515.1, WP_001130215.1, BC54_RS08570, 868147.3.2752_1.peg, 868147.3.4779_1.peg, 868147.3.519_4.peg, WP_001301705.1, BC54_RS00055, WP_001237796.1, BC54_RS14610, BC54_RS21580, WP_000624305.1, WP_000622103.1, BC54_RS06415, BC54_RS08025, BC54_RS13810

Subsystem: Methionine and cysteine metabolism